C5-Branched dibasic acid metabolism in Pleurocapsa sp. PCC 7327
Subsystem of Path2Models BMID000000142719, a genome-scale metabolic model of Pleurocapsa sp. PCC 7327. It holds 5 reactions and 9 genes.
The model assigns no subsystems; reactions are grouped by the KEGG pathway of their KEGG reaction, so a group may be only a fragment of its pathway. Arrows are two-way because the pipeline did not curate directions.

reaction | equation | compartment | EC | gene rule | PMID
MNXR15483_i: R03898 | H2O + citraconate(2-) <-> D-erythro-3-methylmalate(2-) | intracellular | 4.2.1.35 | Ple7327_1897 or Ple7327_2426 or Ple7327_2513 | -
MNXR14719_i: (2R,3S)-3-methylmalate:NAD+ oxidoreductase | NADH(2-) + CO(2) + 2-oxobutanoate <-> D-erythro-3-methylmalate(2-) + NAD(+) | intracellular | 1.1.1.85, 1.1.1.n5 | Ple7327_0541 | -
MNXR7636_i: (R)-2-Methylmalate hydro-lyase | H2O + citraconate(2-) <-> D-citramalate(2-) | intracellular | 4.2.1.35 | Ple7327_1897 or Ple7327_2426 or Ple7327_2513 | -
MNXR392_i: pyruvate:pyruvate acetaldehydetransferase (decarboxylating) | H(+) + 2 pyruvate <-> CO(2) + 2-acetyllactate | intracellular | 2.2.1.6, 4.1.3.18 | Ple7327_2233 or Ple7327_4117 or Ple7327_4243 | -
MNXR3139_i: Itaconate:CoA ligase (ADP-forming) | CoA + itaconate(2-) + ATP <-> itaconyl-CoA(5-) + ADP + phosphate | intracellular | 6.2.1.5 | Ple7327_0602 or Ple7327_0603 | -

Genes: Ple7327_1897, Ple7327_2426, Ple7327_2513, Ple7327_0541, Ple7327_2233, Ple7327_4117, Ple7327_4243, Ple7327_0602, Ple7327_0603